One subsystem of Fischerella-sp-NIES-3754 (paromita98/RECONSTRUCTION-OF-GENOME-SCALE-METABOLIC-MODEL), a genome-scale metabolic model of an organism or community that the file does not name: 4 reactions and 1 gene.

1. D-fructose-1,6-bisphosphate D-glyceraldehyde-3-phosphate-lyase (glycerone-phosphate-forming), EC 4.1.2.13, 4.1.2.7
   D-fructose-1,6-bisphosphate <=> Glycerone-phosphate + Glyceraldehyde3-phosphate  (cytosol)
   Genes: NZ_AP017305_1_3474520_3475569

2. Sedoheptulose 1,7-bisphosphate D-glyceraldehyde-3-phosphate-lyase, EC 4.1.2.13, 4.1.2.7
   Sedoheptulose 1,7-bisphosphate <=> Glycerone-phosphate + D-Erythrose4-phosphate  (cytosol)
   Genes: NZ_AP017305_1_3474520_3475569

3. D-Fructose 1-phosphate D-glyceraldehyde-3-phosphate-lyase, EC 4.1.2.13, 4.1.2.7
   D-fructose-1-phosphate <=> Glycerone-phosphate + D-Glyceraldehyde  (cytosol)
   Genes: NZ_AP017305_1_3474520_3475569

4. beta-D-fructose-1,6-bisphosphate D-glyceraldehyde-3-phosphate-lyase (glycerone-phosphate-forming), EC 4.1.2.13, 4.1.2.7
   1,6-di-O-phosphonato-beta-D-fructofuranose <=> Glycerone-phosphate + Glyceraldehyde3-phosphate  (cytosol)
   Genes: NZ_AP017305_1_3474520_3475569

Subsystem: sedoheptulose bisphosphate bypass